type I lipoteichoic acid biosynthesis (S. aureus) in an organism or community that the file does not name
Subsystem of GCF_000203855.3_ASM20385v3_genomic (zimmmermann-kogadeeva-group/GEMsembler), a genome-scale metabolic model of an organism or community that the file does not name. It holds 30 reactions and 4 genes.

1. UTP:alpha-D-glucose-1-phosphate uridylyltransferase, EC 2.7.7.64, 2.7.7.9
   UTP + Glucose-1-phosphate <=> PPi + UDP-glucose  (cytosol)
   Genes: NC_004567.2_691822_692646 or NC_004567.2_1630886_1631647

2. ATP:1,2-diacylglycerol 3-phosphotransferase, EC 2.7.1.107
   ATP + 1,2-Diacyl-sn-glycerol <=> ADP + 1,2-diacyl-sn-glycerol 3-phosphate  (cytosol)
   Genes: NC_004567.2_1047411_1048292

3. CTP:phosphatidate cytidyltransferase, EC 2.7.7.41
   CTP + 1,2-diacyl-sn-glycerol 3-phosphate <=> PPi + H+ + CDP-diacylglycerol  (cytosol)
   Genes: NC_004567.2_1854685_1853915

4. diacylglycerol kinase (n-C12:0), EC 2.7.1.107
   ATP + 1,2-Diacyl-sn-glycerol didodecanoyl => ADP + 1,2-didodecanoyl-sn-glycerol 3-phosphate  (cytosol)
   Genes: NC_004567.2_1047411_1048292

5. CDP-diacylglycerol synthetase (n-C12:0), EC 2.7.7.41
   CTP + 1,2-didodecanoyl-sn-glycerol 3-phosphate => PPi + H+ + CDP-1,2-didodecanoylglycerol  (cytosol)
   Genes: NC_004567.2_1854685_1853915

6. diacylglycerol kinase (n-C14:0), EC 2.7.1.107
   ATP + 1,2-Diacyl-sn-glycerol ditetradecanoyl => ADP + 1,2-ditetradecanoyl-sn-glycerol 3-phosphate  (cytosol)
   Genes: NC_004567.2_1047411_1048292

7. CDP-diacylglycerol synthetase (n-C14:0), EC 2.7.7.41
   CTP + 1,2-ditetradecanoyl-sn-glycerol 3-phosphate => PPi + H+ + CDP-1,2-ditetradecanoylglycerol  (cytosol)
   Genes: NC_004567.2_1854685_1853915

8. diacylglycerol kinase (n-C14:1), EC 2.7.1.107
   ATP + 1,2-Diacyl-sn-glycerol ditetradec-7-enoyl => ADP + 1,2-ditetradec-7-enoyl-sn-glycerol 3-phosphate  (cytosol)
   Genes: NC_004567.2_1047411_1048292

9. CDP-diacylglycerol synthetase (n-C14:1), EC 2.7.7.41
   CTP + 1,2-ditetradec-7-enoyl-sn-glycerol 3-phosphate => PPi + H+ + CDP-1,2-ditetradec-7-enoylglycerol  (cytosol)
   Genes: NC_004567.2_1854685_1853915

10. diacylglycerol kinase (n-C16:0), EC 2.7.1.107
   ATP + 1,2-Diacyl-sn-glycerol dihexadecanoyl => ADP + 1,2-dihexadecanoyl-sn-glycerol 3-phosphate  (cytosol)
   Genes: NC_004567.2_1047411_1048292

11. CDP-diacylglycerol synthetase (n-C16:0), EC 2.7.7.41
   CTP + 1,2-dihexadecanoyl-sn-glycerol 3-phosphate => PPi + H+ + CDP-1,2-dihexadecanoylglycerol  (cytosol)
   Genes: NC_004567.2_1854685_1853915

12. diacylglycerol kinase (n-C16:1), EC 2.7.1.107
   ATP + 1,2-Diacyl-sn-glycerol dihexadec-9-enoyl => ADP + 1,2-dihexadec-9-enoyl-sn-glycerol 3-phosphate  (cytosol)
   Genes: NC_004567.2_1047411_1048292

13. CDP-diacylglycerol synthetase (n-C16:1), EC 2.7.7.41
   CTP + 1,2-dihexadec-9-enoyl-sn-glycerol 3-phosphate => PPi + H+ + CDP-1,2-dihexadec-9-enoylglycerol  (cytosol)
   Genes: NC_004567.2_1854685_1853915

14. diacylglycerol kinase (n-C18:0), EC 2.7.1.107
   ATP + 1,2-Diacyl-sn-glycerol dioctadecanoyl => ADP + 1,2-dioctadecanoyl-sn-glycerol 3-phosphate  (cytosol)
   Genes: NC_004567.2_1047411_1048292

15. CDP-diacylglycerol synthetase (n-C18:0), EC 2.7.7.41
   CTP + 1,2-dioctadecanoyl-sn-glycerol 3-phosphate => PPi + H+ + CDP-1,2-dioctadecanoylglycerol  (cytosol)
   Genes: NC_004567.2_1854685_1853915

16. diacylglycerol kinase (n-C18:1), EC 2.7.1.107
   ATP + 1,2-Diacyl-sn-glycerol dioctadec-11-enoyl => ADP + 1,2-dioctadec-11-enoyl-sn-glycerol 3-phosphate  (cytosol)
   Genes: NC_004567.2_1047411_1048292

17. CDP-diacylglycerol synthetase (n-C18:1), EC 2.7.7.41
   CTP + 1,2-dioctadec-11-enoyl-sn-glycerol 3-phosphate => PPi + H+ + CDP-1,2-dioctadec-11-enoylglycerol  (cytosol)
   Genes: NC_004567.2_1854685_1853915

18. isoheptadecanoyl-Diacylglycerol kinase, EC 2.7.1.107
   ATP + 1,2-Diisoheptadecanoyl-sn-glycerol => ADP + 1,2-diisoheptadecanoyl-sn-glycerol 3-phosphate  (cytosol)
   Genes: NC_004567.2_1047411_1048292

19. isoheptadecanoyl-phosphatidate cytidylyltransferase, EC 2.7.7.41
   CTP + 1,2-diisoheptadecanoyl-sn-glycerol 3-phosphate <=> PPi + H+ + CDP-1,2-diisoheptadecanoylglycerol  (cytosol)
   Genes: NC_004567.2_1854685_1853915

20. anteisoheptadecanoyl-Diacylglycerol kinase, EC 2.7.1.107
   ATP + 1,2-Dianteisoheptadecanoyl-sn-glycerol => ADP + 1,2-dianteisoheptadecanoyl-sn-glycerol 3-phosphate  (cytosol)
   Genes: NC_004567.2_1047411_1048292

21. anteisoheptadecanoyl-phosphatidate cytidylyltransferase, EC 2.7.7.41
   CTP + 1,2-dianteisoheptadecanoyl-sn-glycerol 3-phosphate <=> PPi + H+ + CDP-1,2-dianteisoheptadecanoylglycerol  (cytosol)
   Genes: NC_004567.2_1854685_1853915

22. isotetradecanoyl-Diacylglycerol kinase, EC 2.7.1.107
   ATP + 1,2-Diisotetradecanoyl-sn-glycerol => ADP + 1,2-diisotetradecanoyl-sn-glycerol 3-phosphate  (cytosol)
   Genes: NC_004567.2_1047411_1048292

23. isotetradecanoyl-phosphatidate cytidylyltransferase, EC 2.7.7.41
   CTP + 1,2-diisotetradecanoyl-sn-glycerol 3-phosphate <=> PPi + H+ + CDP-1,2-diisotetradecanoylglycerol  (cytosol)
   Genes: NC_004567.2_1854685_1853915

24. isopentadecanoyl-Diacylglycerol kinase, EC 2.7.1.107
   ATP + 1,2-Diisopentadecanoyl-sn-glycerol => ADP + 1,2-diisopentadecanoyl-sn-glycerol 3-phosphate  (cytosol)
   Genes: NC_004567.2_1047411_1048292

25. isopentadecanoyl-phosphatidate cytidylyltransferase, EC 2.7.7.41
   CTP + 1,2-diisopentadecanoyl-sn-glycerol 3-phosphate <=> PPi + H+ + CDP-1,2-diisopentadecanoylglycerol  (cytosol)
   Genes: NC_004567.2_1854685_1853915

26. anteisopentadecanoyl-Diacylglycerol kinase, EC 2.7.1.107
   ATP + 1,2-Dianteisopentadecanoyl-sn-glycerol => ADP + 1,2-dianteisopentadecanoyl-sn-glycerol 3-phosphate  (cytosol)
   Genes: NC_004567.2_1047411_1048292

27. anteisopentadecanoyl-phosphatidate cytidylyltransferase, EC 2.7.7.41
   CTP + 1,2-dianteisopentadecanoyl-sn-glycerol 3-phosphate <=> PPi + H+ + CDP-1,2-dianteisopentadecanoylglycerol  (cytosol)
   Genes: NC_004567.2_1854685_1853915

28. isohexadecanoyl-Diacylglycerol kinase, EC 2.7.1.107
   ATP + 1,2-Diisohexadecanoyl-sn-glycerol => ADP + 1,2-diisohexadecanoyl-sn-glycerol 3-phosphate  (cytosol)
   Genes: NC_004567.2_1047411_1048292

29. isohexadecanoyl-phosphatidate cytidylyltransferase, EC 2.7.7.41
   CTP + 1,2-diisohexadecanoyl-sn-glycerol 3-phosphate <=> PPi + H+ + CDP-1,2-diisohexadecanoylglycerol  (cytosol)
   Genes: NC_004567.2_1854685_1853915

30. CDP-2-O-(3'-hydroxy)geranyl-3-O-geranyl-sn-glycerol synthase, EC 2.7.7.41
   CTP + 2-O-(3’-hydroxy)geranyl-3-O-geranyl-sn-glycerol => PPi + CDP-2-O-(3’-hydroxy)geranyl-3-O-geranyl-sn-glycerol  (cytosol)
   Genes: NC_004567.2_1854685_1853915

Genes: NC_004567.2_691822_692646, NC_004567.2_1630886_1631647, NC_004567.2_1854685_1853915, NC_004567.2_1047411_1048292